One subsystem of EMBL GEMs Lactococcus garvieae ATCC 49156, a genome-scale metabolic model of Lactococcus garvieae ATCC 49156: 9 reactions.
The model file names no subsystems; reactions are grouped by the subsystem or pathway that their identifiers have in BiGG, VMH, KEGG or MetaCyc, so a group may be only a fragment of its pathway.

- 3 H+ + (S)-Methylmalonyl-CoA + 2 NADPH + Arachidic acid -> CO2 + CoA + H2O + 2 NADP+ + Methyl behenic acid in the cytosol. FASm220, no gene assigned.
- 3 H+ + (S)-Methylmalonyl-CoA + 2 NADPH + Methyl behenic acid -> CO2 + CoA + H2O + 2 NADP+ + Dimethyl lignoceric acid in the cytosol. FASm240, no gene assigned.
- 3 H+ + (S)-Methylmalonyl-CoA + 2 NADPH + Dimethyl lignoceric acid -> CO2 + CoA + H2O + 2 NADP+ + Tri-methyl hexacosanoate in the cytosol. FASm260, no gene assigned.
- 3 H+ + (S)-Methylmalonyl-CoA + 2 NADPH + Tri-methyl hexacosanoate -> CO2 + CoA + H2O + 2 NADP+ + Tetra-methyl octacosanoate in the cytosol. FASm280, no gene assigned.
- 2 H+ + 2 Tetra-methyl octacosanoate + Phthiocerol A -> 2 H2O + Phthiocerol dimycocerosate A (Mtb) in the cytosol. PDIMAS, no gene assigned.
- 14 H+ + 2 Malonyl-CoA + 2 (S)-Methylmalonyl-CoA + 10 NADPH + Eicosanoyl-ACP (n-C20:0) -> 2 CO2 + 4 CoA + 5 H2O + 10 NADP+ + Phthiocerol precursor bound ACP in the cytosol. PREPTHS, no gene assigned.
- H2O + Phthiocerol precursor bound ACP -> Acyl carrier protein + H+ + Phthiocerol precursor in the cytosol. PREPHACPH, no gene assigned.
- H+ + Phthiocerol precursor -> CO2 + Phthiodolone in the cytosol. PHTHDLS, no gene assigned.
- S-Adenosyl-L-methionine + NADPH + Phthiodolone -> S-Adenosyl-L-homocysteine + NADP+ + Phthiocerol A in the cytosol. PHTHS, no gene assigned.

Subsystem: Membrane Metabolism